Purine metabolism in Edwardsiella tarda (strain FL6-60)
Subsystem of Path2Models BMID000000142053, a genome-scale metabolic model of Edwardsiella tarda (strain FL6-60). It holds 96 reactions and 76 genes.
The model assigns no subsystems; reactions are grouped by the KEGG pathway of their KEGG reaction, so a group may be only a fragment of its pathway. Arrows are two-way because the pipeline did not curate directions.

1. ATP:pyruvate 2-O-phosphotransferase (MNXR4545_i), EC 2.7.1.40
   pyruvate + ATP <=> H(+) + ADP + phosphoenolpyruvate  (intracellular)
   Genes: ETAF_1342 or ETAF_1669 or ETAF_2545 or ETAF_1617

2. GTP:pyruvate 2-O-phosphotransferase (MNXR59149_i), EC 2.7.1.40
   H(+) + pyruvate + GTP <=> H(+) + GDP(2-) + phosphoenolpyruvate  (intracellular)
   Genes: ETAF_1342 or ETAF_1669 or ETAF_2545

3. 2'-Deoxyguanosine 5'-diphosphate:oxidized-thioredoxin 2'-oxidoreductase (MNXR55888_i), EC 1.17.4.1
   thioredoxin + GDP(2-) <=> thioredoxin disulfide + H2O + dGDP  (intracellular)
   Genes: ETAF_2110 or ETAF_2111

4. ATP:dGMP phosphotransferase (MNXR55214_i), EC 2.7.4.12, 2.7.4.8
   dGDP + ADP <=> ATP + dGMP(2-)  (intracellular)
   Genes: ETAF_0031

5. 2'-Deoxyguanosine 5'-monophosphate phosphohydrolase (MNXR3881_i), EC 3.1.3.2, 3.1.3.31, 3.1.3.5, 3.1.3.6, 3.6.1.11
   H2O + dGMP(2-) <=> 2'-deoxyguanosine + phosphate  (intracellular)
   Genes: ETAF_0962 or ETAF_2163 or ETAF_2612

6. Deoxyguanosine:orthophosphate ribosyltransferase (MNXR4525_i), EC 2.4.2.1, 2.4.2.4
   guanine + 2-deoxy-alpha-D-ribose 1-phosphate(2-) <=> 2'-deoxyguanosine + phosphate  (intracellular)
   Genes: ETAF_0440

7. dGTP triphosphohydrolase (MNXR3905_i), EC 3.1.5.1
   H2O + dGTP(3-) <=> H(+) + triphosphate(4-) + 2'-deoxyguanosine  (intracellular)
   Genes: ETAF_2512

8. ATP:deoxyguanosine 5'-phosphotransferase (MNXR1527_i), EC 2.7.1.113, 2.7.1.74
   H(+) + dGMP(2-) + ADP <=> ATP + 2'-deoxyguanosine  (intracellular)
   Genes: ETAF_0962 or ETAF_2163 or ETAF_2612

9. 2'-Deoxyguanosine 5'-triphosphate diphosphohydrolase (MNXR3894_i), EC 3.5.4.25, 3.6.1.-, 3.6.1.19, 3.6.1.23, 3.6.1.55, 3.6.1.56
   H2O + dGTP(3-) <=> H(+) + diphosphate(3-) + dGMP(2-)  (intracellular)
   Genes: ETAF_0235

10. 5-phosphoribosylamine:diphosphate phospho-alpha-D-ribosyltransferase (glutamate-amidating) (MNXR55597_i), EC 2.4.2.14
   H2O + L-glutamine zwitterion + 5-phosphoribosyl diphosphate <=> diphosphate(3-) + 5-phosphonato-D-ribosylaminium(1-) + L-glutamate  (intracellular)
   Genes: ETAF_2179

11. Xanthosine-5'-phosphate:L-glutamine amido-ligase (AMP-forming) (MNXR32727_i), EC 6.3.4.1, 6.3.5.2
   H2O + 5'-xanthylate(2-) + ATP + L-glutamine zwitterion <=> 2 H(+) + diphosphate(3-) + GMP(3-) + AMP + L-glutamate  (intracellular)
   Genes: ETAF_2525

12. 5'-Phosphoribosylformylglycinamide:L-glutamine amido-ligase (ADP-forming) (MNXR55855_i), EC 6.3.5.3
   H2O + ATP + L-glutamine zwitterion + N(2)-formyl-N(1)-(5-phospho-D-ribosyl)glycinamide(2-) <=> H(+) + 2-(Formamido)-N1-(5-prime-phosphoribosyl)acetamidine + ADP + L-glutamate + phosphate  (intracellular)
   Genes: ETAF_0717

13. 2-(Formamido)-N1-(5-phosphoribosyl)acetamidine cyclo-ligase (ADP-forming) (MNXR55853_i), EC 6.3.3.1
   H(+) + ATP + 2-(Formamido)-N1-(5-prime-phosphoribosyl)acetamidine <=> H(+) + 5-amino-1-(5-phosphonato-D-ribosyl)imidazol-3-ium + ADP + phosphate  (intracellular)
   Genes: ETAF_1013

14. 5-amino-1-(5-phospho-D-ribosyl)imidazole:carbon-dioxide ligase (ADP-forming) (MNXR590_i), EC 6.3.4.18
   2 H(+) + 5-carboxylatoamino-1-(5-O-phosphonato-D-ribosyl)imidazole(3-) + ADP + phosphate <=> ATP + 5-amino-1-(5-phosphonato-D-ribosyl)imidazol-3-ium + bicarbonate  (intracellular)
   Genes: ETAF_2435

15. inosine-5'-phosphate:NADP+ oxidoreductase (aminating) (MNXR2787_i), EC 1.6.6.8, 1.7.1.7
   2 H(+) + GMP(3-) + NADPH <=> IMP(2-) + NH4(+) + NADP(+)  (intracellular)
   Genes: ETAF_0596

16. IMP:L-aspartate ligase (GDP-forming) (MNXR54990_i), EC 6.3.4.4
   H(+) + IMP(2-) + L-aspartate(1-) + GTP <=> 2 H(+) + GDP(2-) + N(6)-(1,2-dicarboxylatoethyl)-AMP(4-) + phosphate  (intracellular)
   Genes: ETAF_0312

17. N6-(1,2-dicarboxyethyl)AMP AMP-lyase (fumarate-forming) (MNXR514_i), EC 4.3.2.2
   AMP + fumarate(2-) <=> N(6)-(1,2-dicarboxylatoethyl)-AMP(4-)  (intracellular)
   Genes: ETAF_0981 or ETAF_1855

18. ATP:GMP phosphotransferase (MNXR55568_i), EC 2.7.4.8
   H(+) + GMP(3-) + ATP <=> GDP(2-) + ADP  (intracellular)
   Genes: ETAF_0031

19. guanosine-3',5'-bis(diphosphate) 3'-diphosphohydrolase (MNXR55843_i), EC 3.1.7.2
   H(+) + guanosine 3',5'-bis(diphosphate) + H2O <=> diphosphate(3-) + GDP(2-)  (intracellular)
   Genes: ETAF_0029

20. polyribonucleotide:phosphate guanylyltransferase (MNXR59154_i), EC 2.7.7.8
   A 3'-phosphopolynucleotide + phosphate <=> GDP(2-) + A 3'-phosphopolynucleotide  (intracellular)
   Genes: ETAF_0364

21. polyribonucleotide:phosphate adenylyltransferase (MNXR59152_i), EC 2.7.7.8
   A 3'-phosphopolynucleotide + phosphate <=> A 3'-phosphopolynucleotide + ADP  (intracellular)
   Genes: ETAF_0364

22. ATP:polynucleotide adenylyltransferase (MNXR59150_i), EC 2.7.7.19, 2.7.7.48, 2.7.7.6
   ATP + A 3'-phosphopolynucleotide <=> diphosphate(3-) + A 3'-phosphopolynucleotide  (intracellular)
   Genes: ETAF_0030 or ETAF_0148 or ETAF_0149 or ETAF_2896

23. GTP:RNA guanylyltransferase (DNA-directed) (MNXR59156_i), EC 2.7.7.48, 2.7.7.6
   A 3'-phosphopolynucleotide + GTP <=> diphosphate(3-) + A 3'-phosphopolynucleotide  (intracellular)
   Genes: ETAF_0030 or ETAF_0148 or ETAF_0149 or ETAF_2896

24. ATP diphosphate-lyase (cyclizing; 3',5'-cyclic-AMP-forming) (MNXR485_i), EC 4.6.1.1
   ATP <=> diphosphate(3-) + 3',5'-cyclic AMP(1-)  (intracellular)
   Genes: ETAF_0091

25. Deoxyadenosine 5'-triphosphate:DNA deoxynucleotidyltransferase (DNA-directed) (MNXR14582_i), EC 2.7.7.7
   diphosphate(3-) + DNA <=> dATP + DNA  (intracellular)
   Genes: ETAF_0002 or ETAF_0429 or ETAF_0694 or ETAF_0951 or ETAF_1432 or ETAF_1892 or ETAF_2379 or ETAF_2561 or ETAF_2795 or ETAF_3163

26. 2'-Deoxyadenosine 5'-triphosphate:oxydized-thioredoxin 2'-oxidoreductase (MNXR4645_i), EC 1.17.4.2
   thioredoxin + ATP <=> thioredoxin disulfide + H2O + dATP  (intracellular)
   Genes: ETAF_0378

27. ATP:dADP phosphotransferase (MNXR55765_i), EC 2.7.4.6
   ATP + dADP <=> dATP + ADP  (intracellular)
   Genes: ETAF_2545 or ETAF_1342 or ETAF_1669

28. dATP:pyruvate 2-O-phosphotransferase (MNXR59224_i), EC 2.7.1.40
   pyruvate + dATP <=> H(+) + dADP + phosphoenolpyruvate  (intracellular)
   Genes: ETAF_1342 or ETAF_1669 or ETAF_2545

29. 2'-Deoxyadenosine 5'-diphosphate:oxidized-thioredoxin 2'-oxidoreductase (MNXR55886_i), EC 1.17.4.1
   thioredoxin + ADP <=> thioredoxin disulfide + H2O + dADP  (intracellular)
   Genes: ETAF_2110 or ETAF_2111

30. ATP:dAMP phosphotransferase (MNXR55198_i), EC 2.7.4.11, 2.7.4.3
   dADP + ADP <=> ATP + dAMP  (intracellular)
   Genes: ETAF_0955

31. 2'-Deoxyadenosine 5'-monophosphate phosphohydrolase (MNXR3879_i), EC 3.1.3.5
   H2O + dAMP <=> 2'-deoxyadenosine + phosphate  (intracellular)
   Genes: ETAF_0962 or ETAF_2163 or ETAF_2612

32. Deoxyadenosine aminohydrolase (MNXR1403_i), EC 3.5.4.17, 3.5.4.4
   H(+) + H2O + 2'-deoxyadenosine <=> NH4(+) + 2'-deoxyinosine  (intracellular)
   Genes: ETAF_1542 or ETAF_2707

33. Deoxyinosine:orthophosphate ribosyltransferase (MNXR4527_i), EC 2.4.2.1, 2.4.2.4
   hypoxanthine + 2-deoxy-alpha-D-ribose 1-phosphate(2-) <=> phosphate + 2'-deoxyinosine  (intracellular)
   Genes: ETAF_0440

34. Adenosine aminohydrolase (MNXR466_i), EC 3.5.4.4
   H(+) + H2O + adenosine <=> NH4(+) + inosine  (intracellular)
   Genes: ETAF_1542 or ETAF_2707

35. ATP:inosine 5'-phosphotransferase (MNXR3111_i), EC 2.7.1.73
   H(+) + IMP(2-) + ADP <=> ATP + inosine  (intracellular)
   Genes: ETAF_0957

36. Inosine 5'-monophosphate phosphohydrolase (MNXR3873_i), EC 3.1.3.1, 3.1.3.31, 3.1.3.5
   inosine + phosphate <=> IMP(2-) + H2O  (intracellular)
   Genes: ETAF_0962 or ETAF_2163 or ETAF_2612

37. IMP:NAD+ oxidoreductase (MNXR3100_i), EC 1.1.1.205
   H(+) + NADH(2-) + 5'-xanthylate(2-) <=> IMP(2-) + H2O + NAD(+)  (intracellular)
   Genes: ETAF_2526

38. IMP:diphosphate phospho-D-ribosyltransferase (MNXR55640_i), EC 2.4.2.8
   hypoxanthine + 5-phosphoribosyl diphosphate <=> diphosphate(3-) + IMP(2-)  (intracellular)
   Genes: ETAF_0613

39. Inosine 5'-triphosphate pyrophosphohydrolase (MNXR3904_i), EC 3.6.1.-, 3.6.1.19, 3.6.1.8
   H2O + ITP(3-) <=> H(+) + diphosphate(3-) + IMP(2-)  (intracellular)
   Genes: ETAF_2447 or ETAF_0235

40. IMP 1,2-hydrolase (decyclizing) (MNXR3099_i), EC 2.1.2.3, 3.5.4.10
   IMP(2-) + H2O <=> 5-formamido-1-(5-phospho-D-ribosyl)imidazole-4-carboxamide(2-)  (intracellular)
   Genes: ETAF_0159

41. 10-Formyltetrahydrofolate:5'-phosphoribosyl-5-amino-4-imidazolecarboxamide formyltransferase (MNXR588_i), EC 2.1.2.3
   10-formyltetrahydrofolate(2-) + 5-amino-1-(5-phospho-D-ribosyl)imidazole-4-carboxamide(2-) <=> 5-formamido-1-(5-phospho-D-ribosyl)imidazole-4-carboxamide(2-) + (6S)-5,6,7,8-tetrahydrofolate  (intracellular)
   Genes: ETAF_0159 or ETAF_1012 or ETAF_1539 or ETAF_1658

42. 5-formaminoimidazole-4-carboxamide-1-beta-D-ribofuranosyl 5'-monophosphate synthetase (MNXR589_i), EC 6.3.4.-
   ATP + 5-amino-1-(5-phospho-D-ribosyl)imidazole-4-carboxamide(2-) + formate <=> 5-formamido-1-(5-phospho-D-ribosyl)imidazole-4-carboxamide(2-) + ADP + phosphate  (intracellular)
   Genes: ETAF_0159

43. 10-Formyltetrahydrofolate:5'-phosphoribosylglycinamide formyltransferase (MNXR2551_i), EC 2.1.2.2
   H(+) + N(2)-formyl-N(1)-(5-phospho-D-ribosyl)glycinamide(2-) + (6S)-5,6,7,8-tetrahydrofolate <=> 10-formyltetrahydrofolate(2-) + N(1)-(5-phospho-D-ribosyl)glycinamide(1-)  (intracellular)
   Genes: ETAF_1012 or ETAF_1658 or ETAF_0159 or ETAF_1539

44. 5-Phospho-D-ribosylamine:glycine ligase (ADP-forming) (MNXR4421_i), EC 6.3.4.13
   H(+) + N(1)-(5-phospho-D-ribosyl)glycinamide(1-) + ADP + phosphate <=> glycine + ATP + 5-phosphonato-D-ribosylaminium(1-)  (intracellular)
   Genes: ETAF_0158

45. 5'-Inosinate phosphoribohydrolase (MNXR56494_i), EC 3.2.2.12
   hypoxanthine + D-ribose 5-phosphate <=> IMP(2-) + H2O  (intracellular)
   Genes: ETAF_0613

46. AMP:diphosphate phospho-D-ribosyltransferase (MNXR54984_i), EC 2.4.2.7, 2.4.2.8
   adenine + 5-phosphoribosyl diphosphate <=> diphosphate(3-) + AMP  (intracellular)
   Genes: ETAF_0950

47. Xanthosine-5'-phosphate:ammonia ligase (AMP-forming) (MNXR2788_i), EC 6.3.4.1, 6.3.5.2
   2 H(+) + diphosphate(3-) + GMP(3-) + AMP <=> NH4(+) + 5'-xanthylate(2-) + ATP  (intracellular)
   Genes: ETAF_2525

48. Adenine aminohydrolase (MNXR473_i), EC 3.5.4.2
   H(+) + adenine + H2O <=> NH4(+) + hypoxanthine  (intracellular)
   Genes: ETAF_3204

49. inosine:phosphate alpha-D-ribosyltransferase (MNXR4526_i), EC 2.4.2.1, 2.4.2.15, 2.4.2.44
   hypoxanthine + alpha-D-ribose 1-phosphate(2-) <=> inosine + phosphate  (intracellular)
   Genes: ETAF_0440

50. hypoxanthine:NAD+ oxidoreductase (MNXR3054_i), EC 1.1.1.204, 1.17.1.4
   H2O + hypoxanthine + NAD(+) <=> H(+) + NADH(2-) + 9H-xanthine  (intracellular)
   Genes: ETAF_0535 or ETAF_0536 or ETAF_0537

51. xanthine:NAD+ oxidoreductase (MNXR5348_i), EC 1.1.1.204, 1.17.1.4
   H(+) + NADH(2-) + 7,9-dihydro-1H-purine-2,6,8(3H)-trione <=> 9H-xanthine + H2O + NAD(+)  (intracellular)
   Genes: ETAF_0535 or ETAF_0536 or ETAF_0537

52. Xanthosine:orthophosphate ribosyltransferase (MNXR4528_i), EC 2.4.2.-, 2.4.2.1
   9H-xanthine + alpha-D-ribose 1-phosphate(2-) <=> xanthosine + phosphate  (intracellular)
   Genes: ETAF_0440 or ETAF_2519

53. Xanthosine 5'-phosphate phosphohydrolase (MNXR3872_i), EC 3.1.3.5
   H2O + 5'-xanthylate(2-) <=> xanthosine + phosphate  (intracellular)
   Genes: ETAF_0962 or ETAF_2163 or ETAF_2612

54. XMP:pyrophosphate phosphoribosyltransferase (MNXR56050_i), EC 2.4.2.22, 2.4.2.8
   9H-xanthine + 5-phosphoribosyl diphosphate <=> diphosphate(3-) + 5'-xanthylate(2-)  (intracellular)
   Genes: ETAF_0613 or ETAF_0735

55. GMP:diphosphate 5-phospho-alpha-D-ribosyltransferase (MNXR55611_i), EC 2.4.2.22, 2.4.2.7, 2.4.2.8
   guanine + 5-phosphoribosyl diphosphate <=> diphosphate(3-) + GMP(3-)  (intracellular)
   Genes: ETAF_0613 or ETAF_0735 or ETAF_0950

56. Guanosine 5'-monophosphate phosphohydrolase (MNXR3882_i), EC 3.1.3.1, 3.1.3.2, 3.1.3.25, 3.1.3.31, 3.1.3.5, 3.1.3.6, 3.6.1.11
   guanosine + phosphate <=> GMP(3-) + H2O  (intracellular)
   Genes: ETAF_0962 or ETAF_2163 or ETAF_2612

57. ATP:guanosine 5'-phosphotransferase (MNXR2817_i), EC 2.7.1.73
   H(+) + GMP(3-) + ADP <=> ATP + guanosine  (intracellular)
   Genes: ETAF_0957

58. guanosine:phosphate alpha-D-ribosyltransferase (MNXR4524_i), EC 2.4.2.1, 2.4.2.15
   guanine + alpha-D-ribose 1-phosphate(2-) <=> guanosine + phosphate  (intracellular)
   Genes: ETAF_0440

59. GTP diphosphohydrolase (diphosphate-forming) (MNXR3897_i), EC 3.5.4.25, 3.6.1.19, 3.6.1.55, 3.6.1.8, 3.6.1.9
   H2O + GTP <=> H(+) + diphosphate(3-) + GMP(3-)  (intracellular)
   Genes: ETAF_2447 or ETAF_0235

60. Deoxyguanosine 5'-triphosphate:DNA deoxynucleotidyltransferase (DNA-directed) (MNXR14583_i), EC 2.7.7.7
   diphosphate(3-) + DNA <=> dGTP(3-) + DNA  (intracellular)
   Genes: ETAF_0002 or ETAF_0429 or ETAF_0694 or ETAF_0951 or ETAF_1432 or ETAF_1892 or ETAF_2379 or ETAF_2561 or ETAF_2795 or ETAF_3163

61. ATP:dGDP phosphotransferase (MNXR55762_i), EC 2.7.4.6
   H(+) + ATP + dGDP <=> dGTP(3-) + ADP  (intracellular)
   Genes: ETAF_2545 or ETAF_1342 or ETAF_1669

62. 2'-Deoxyguanosine 5'-triphosphate:oxydized-thioredoxin 2'-oxidoreductase (MNXR4647_i), EC 1.17.4.2
   thioredoxin + GTP <=> thioredoxin disulfide + H2O + dGTP(3-)  (intracellular)
   Genes: ETAF_0378

63. dGTP:pyruvate 2-O-phosphotransferase (MNXR59293_i), EC 2.7.1.40
   pyruvate + dGTP(3-) <=> H(+) + dGDP + phosphoenolpyruvate  (intracellular)
   Genes: ETAF_1342 or ETAF_1669 or ETAF_2545

64. XTP pyrophosphohydrolase (MNXR3896_i), EC 3.6.1.-, 3.6.1.19
   H(+) + diphosphate(3-) + 5'-xanthylate(2-) <=> XTP(3-) + H2O  (intracellular)
   Genes: ETAF_0235

65. ATP diphosphohydrolase (diphosphate-forming) (MNXR3901_i), EC 3.6.1.8, 6.5.1.1, 6.5.1.3
   H2O + ATP <=> H(+) + diphosphate(3-) + AMP  (intracellular)
   Genes: ETAF_2447

66. 2'-Deoxyinosine-5'-triphosphate pyrophosphohydrolase (MNXR55792_i), EC 3.6.1.-, 3.6.1.19
   dITP + H2O <=> H(+) + diphosphate(3-) + dIMP  (intracellular)
   Genes: ETAF_0235

67. GTP diphosphate-lyase (cyclizing; 3',5'-cyclic-GMP-forming) (MNXR2843_i), EC 4.6.1.1, 4.6.1.2
   diphosphate(3-) + 3',5'-cyclic GMP(1-) <=> GTP  (intracellular)
   Genes: ETAF_0091

68. 1-(5'-Phosphoribosyl)-5-amino-4-imidazolecarboxamide:pyrophosphate phosphoribosyltransferase (MNXR54985_i), EC 2.4.2.7
   5-phosphoribosyl diphosphate + 5-amino-4-imidazolecarboxyamide <=> diphosphate(3-) + 5-amino-1-(5-phospho-D-ribosyl)imidazole-4-carboxamide(2-)  (intracellular)
   Genes: ETAF_0950

69. 1-(5'-Phosphoribosyl)-5-amino-4-(N-succinocarboxamide)-imidazole AMP-lyase (MNXR515_i), EC 4.3.2.2
   (2S)-2-[5-amino-1-(5-O-phosphonato-beta-D-ribosyl)imidazole-4-carboxamido]succinate <=> 5-amino-1-(5-phospho-D-ribosyl)imidazole-4-carboxamide(2-) + fumarate(2-)  (intracellular)
   Genes: ETAF_0981 or ETAF_1855

70. Guanine aminohydrolase (MNXR2844_i), EC 3.5.4.3
   H(+) + H2O + guanine <=> NH4(+) + 9H-xanthine  (intracellular)
   Genes: ETAF_0797 or ETAF_2855

71. ATP:carbamate phosphotransferase (MNXR1064_i), EC 2.7.2.2
   2 H(+) + carbamoyl phosphate(2-) + ADP <=> CO(2) + NH4(+) + ATP  (intracellular)
   Genes: ETAF_2864

72. Hypoxanthine:oxygen oxidoreductase (MNXR5351_i), EC 1.17.1.4, 1.17.3.2, 1.2.3.11
   H2O + hypoxanthine + dioxygen <=> 9H-xanthine + hydrogen peroxide  (intracellular)
   Genes: ETAF_0535 or ETAF_0536 or ETAF_0537

73. Xanthine:oxygen oxidoreductase (MNXR5352_i), EC 1.17.3.2
   hydrogen peroxide + 7,9-dihydro-1H-purine-2,6,8(3H)-trione <=> 9H-xanthine + H2O + dioxygen  (intracellular)
   Genes: ETAF_0535 or ETAF_0536 or ETAF_0537

74. Deoxyadenosine:orthophosphate ribosyltransferase (MNXR4523_i), EC 2.4.2.1, 2.4.2.4
   adenine + 2-deoxy-alpha-D-ribose 1-phosphate(2-) <=> 2'-deoxyadenosine + phosphate  (intracellular)
   Genes: ETAF_0440

75. ATP:deoxyadenosine 5'-phosphotransferase (MNXR1405_i), EC 2.7.1.74, 2.7.1.76
   H(+) + dAMP + ADP <=> ATP + 2'-deoxyadenosine  (intracellular)
   Genes: ETAF_0962 or ETAF_2163 or ETAF_2612

76. ATP:GDP phosphotransferase (MNXR55757_i), EC 2.7.4.6, 2.7.4.8
   H(+) + GTP + ADP <=> ATP + GDP(2-)  (intracellular)
   Genes: ETAF_2545 or ETAF_1342 or ETAF_1669

77. ATP:D-ribose-5-phosphate diphosphotransferase (MNXR55861_i), EC 2.7.6.1
   H(+) + AMP + 5-phosphoribosyl diphosphate <=> ATP + D-ribose 5-phosphate  (intracellular)
   Genes: ETAF_1298

78. D-Ribose 1,5-phosphomutase (MNXR55844_i), EC 5.4.2.2, 5.4.2.7
   alpha-D-ribose 1-phosphate(2-) <=> D-ribose 5-phosphate  (intracellular)
   Genes: ETAF_0439 or ETAF_2346

79. AMP phosphoribohydrolase (MNXR55044_i), EC 3.2.2.4
   adenine + D-ribose 5-phosphate <=> AMP + H2O  (intracellular)
   Genes: ETAF_1691

80. ADP-ribose ribophosphohydrolase (MNXR54983_i), EC 3.6.1.-, 3.6.1.13, 3.6.1.21, 3.6.1.53
   H2O + ADP-D-ribose <=> 2 H(+) + AMP + D-ribose 5-phosphate  (intracellular)
   Genes: ETAF_0164 or ETAF_2958

81. 1-(5-Phosphoribosyl)-5-amino-4-carboxyimidazole:L-aspartate ligase (ADP-forming) (MNXR4425_i), EC 6.3.2.6
   H(+) + (2S)-2-[5-amino-1-(5-O-phosphonato-beta-D-ribosyl)imidazole-4-carboxamido]succinate + ADP + phosphate <=> ATP + L-aspartate(1-) + 5-amino-1-(5-phosphonato-D-ribosyl)imidazole-4-carboxylate  (intracellular)
   Genes: ETAF_1025

82. 5-carboxyamino-1-(5-phospho-D-ribosyl)imidazole carboxymutase (MNXR591_i), EC 5.4.99.18
   5-amino-1-(5-phosphonato-D-ribosyl)imidazole-4-carboxylate <=> 5-carboxylatoamino-1-(5-O-phosphonato-D-ribosyl)imidazole(3-)  (intracellular)
   Genes: ETAF_2434

83. ATP:ADP phosphatransferase (MNXR883_i), EC 2.4.2.12, 2.7.4.6, 3.6.4.10
   ATP + ADP <=> ATP + ADP  (intracellular)
   Genes: ETAF_2545 or ETAF_1342 or ETAF_1669

84. ATP:AMP phosphotransferase (MNXR479_i), EC 2.7.4.3
   AMP + ATP <=> 2 ADP  (intracellular)
   Genes: ETAF_0955

85. ATP:IDP phosphotransferase (MNXR55766_i), EC 2.7.4.6
   H(+) + ATP + IDP <=> ITP(3-) + ADP  (intracellular)
   Genes: ETAF_2545

86. 5-hydroxyisourate amidohydrolase (MNXR8375_i), EC 3.5.2.17
   H(+) + 5-hydroxy-2-oxo-4-ureido-2,5-dihydro-1H-imidazole-5-carboxylate <=> 5-hydroxyisouric acid + H2O  (intracellular)
   Genes: ETAF_0985

87. guanosine 3'-diphosphate 5'-triphosphate 5'-phosphohydrolase (MNXR55609_i), EC 3.6.1.11, 3.6.1.40
   2 H(+) + guanosine 3',5'-bis(diphosphate) + phosphate <=> H(+) + guanosine 3'-diphosphate 5'-triphosphate + H2O  (intracellular)
   Genes: ETAF_0070 or ETAF_1009

88. ATP:GTP 3'-diphosphotransferase (MNXR55610_i), EC 2.7.6.5
   H(+) + AMP + guanosine 3'-diphosphate 5'-triphosphate <=> ATP + GTP  (intracellular)
   Genes: ETAF_2448

89. P1,P4-bis(5'-adenosyl)-tetraphosphate nucleotidebisphosphohydrolase (MNXR734_i), EC 3.6.1.41
   2 H(+) + 2 ADP <=> P(1),P(4)-bis(5'-adenosyl) tetraphosphate(4-) + H2O  (intracellular)
   Genes: ETAF_0544

90. ATP phosphohydrolase (MNXR892_i), EC 3.6.3.6
   H2O + ATP <=> H(+) + ADP + phosphate  (intracellular)
   Genes: ETAF_2447

91. ATP:dIDP phosphotransferase (MNXR55758_i), EC 2.7.4.6
   dIDP + ATP <=> dITP + ADP  (intracellular)
   Genes: ETAF_2545

92. ATP:adenylylsulfate 3'-phosphotransferase (MNXR513_i), EC 2.7.1.25
   H(+) + 3'-phosphoadenosine-5'-phosphosulfate + ADP <=> adenosine 5'-phosphosulfate + ATP  (intracellular)
   Genes: ETAF_0328

93. ATP:adenosine 5'-phosphotransferase (MNXR486_i), EC 2.7.1.20, 2.7.1.74
   H(+) + AMP + ADP <=> adenosine + ATP  (intracellular)
   Genes: ETAF_0962 or ETAF_2163 or ETAF_2612

94. Adenosine 5'-monophosphate phosphohydrolase (MNXR3880_i), EC 3.1.3.1, 3.1.3.2, 3.1.3.31, 3.1.3.5, 3.1.3.6, 3.6.1.11, 3.6.1.5, 3.6.1.9
   adenosine + phosphate <=> AMP + H2O  (intracellular)
   Genes: ETAF_0962 or ETAF_2163 or ETAF_2612

95. Adenosine:phosphate alpha-D-ribosyltransferase (MNXR4522_i), EC 2.4.2.1, 2.4.2.28
   adenosine + phosphate <=> adenine + alpha-D-ribose 1-phosphate(2-)  (intracellular)
   Genes: ETAF_0440

96. Adenosine ribohydrolase (MNXR56080_i), EC 3.2.2.1, 3.2.2.7, 3.2.2.8
   H2O + adenosine <=> adenine + beta-D-ribose  (intracellular)
   Genes: ETAF_0440

Genes: ETAF_1342, ETAF_1669, ETAF_2545, ETAF_1617, ETAF_1298, ETAF_0439, ETAF_2346, ETAF_2110, ETAF_2111, ETAF_2179, ETAF_0158, ETAF_1012, ETAF_1658, ETAF_0159, ETAF_1539, ETAF_1013, ETAF_0981, ETAF_1855, ETAF_1025, ETAF_0364, ETAF_0091, ETAF_0030, ETAF_0148, ETAF_0149, ETAF_2896, ETAF_0378, ETAF_0002, ETAF_0429, ETAF_0694, ETAF_0951, ETAF_1432, ETAF_1892, ETAF_2379, ETAF_2561, ETAF_2795, ETAF_3163, ETAF_0955, ETAF_0312, ETAF_0962, ETAF_2163, ETAF_2612, ETAF_0950, ETAF_1542, ETAF_2707, ETAF_0440, ETAF_1691, ETAF_2519, ETAF_0957, ETAF_3204, ETAF_0596, ETAF_2526, ETAF_2525, ETAF_0613, ETAF_0735, ETAF_0031, ETAF_0797, ETAF_2855, ETAF_0985, ETAF_0029, ETAF_0070, ETAF_1009, ETAF_2448, ETAF_0544, ETAF_0535, ETAF_0536, ETAF_0537, ETAF_0717, ETAF_2447, ETAF_0235, ETAF_2512, ETAF_0164, ETAF_2958, ETAF_2864, ETAF_2435, ETAF_2434, ETAF_0328